One subsystem of AGORA2 Escherichia coli KTE132, a genome-scale metabolic model of Escherichia coli KTE132, version 2.01: 8 reactions and 15 genes.

reaction | equation | compartment | EC | gene rule | PMID
Aminobutyraldehyde Dehydrogenase | 4-Aminobutanal + Water + Nicotinamide adenine dinucleotide → 4-Aminobutanoate + 2 proton + Nicotinamide adenine dinucleotide - reduced | cytosol | 1.2.1.-, 1.2.1.19, 1.2.1.3 | (WP_000153502.1 or WP_000183980.1) or A1YI_RS13650 or (A1YI_RS02810 or WP_000799956.1) or A1YI_RS13795 | -
4-Aminobutyraldehyde:nad[c]+ oxidoreductase | 4-Aminobutanal + Water + Nicotinamide adenine dinucleotide phosphate ⇌ 4-Aminobutanoate + 2 proton + Nicotinamide adenine dinucleotide phosphate - reduced | cytosol | 1.2.1.3 | WP_000183980.1 or WP_000153502.1 | -
Aspartate 1-Decarboxylase | L-aspartate + proton → beta-alanine + Carbon dioxide | cytosol | 4.1.1.11, 4.1.1.15 | 1182716.3.658.peg | -
beta-Alanyl-N(pai)-methyl-L-histidine hydrolase | Anserine + Water ⇌ 3-Methylhistidine + beta-alanine | cytosol | - | WP_000444561.1 | -
N-(D-1-carboxyethyl)-beta-alanine:NAD+ oxidoreductase(beta-alanine-forming) | beta-Alanopine + Water + Nicotinamide adenine dinucleotide ⇌ beta-alanine + proton + Nicotinamide adenine dinucleotide - reduced + Pyruvate | cytosol | - | WP_000624375.1 or A1YI_RS21365 | -
N-Acetyl-beta-alanine amidohydrolase | Water + N-Acetyl-beta-alanine ⇌ Acetate + beta-alanine | cytosol | - | WP_000271153.1 or A1YI_RS18425 or WP_001326623.1 | -
beta-Alanyl-CoA cmmonia-lyase | beta-Alanyl-CoA ⇌ proton + Ammonium + acryloyl-CoA(4-) | cytosol | - | A1YI_RS00085 or WP_001230065.1 | -
Beta-Aminopropion Aldehyde:NAD+ Oxidoreductase | beta-Aminopropion aldehyde + Water + Nicotinamide adenine dinucleotide → beta-alanine + 2 proton + Nicotinamide adenine dinucleotide - reduced | cytosol | - | (WP_000153502.1 or WP_000183980.1) or A1YI_RS13795 | -

Genes: WP_000153502.1, WP_000183980.1, A1YI_RS13650, A1YI_RS02810, WP_000799956.1, A1YI_RS13795, 1182716.3.658.peg, A1YI_RS00085, WP_001230065.1, WP_000444561.1, WP_000624375.1, A1YI_RS21365, WP_000271153.1, A1YI_RS18425, WP_001326623.1

Subsystem: Beta-alanine metabolism